edd-s34l373t13-poxB-2N (JBEI/edd): Tyrosine, Tryptophan, and Phenylalanine Metabolism
Organism: Escherichia coli str. K-12 substr. MG1655
23 reactions and 24 genes.

1. 3-deoxy-D-arabino-heptulosonate 7-phosphate synthetase (DDPA), EC 4.1.2.15
   D-Erythrose 4-phosphate + H2O + Phosphoenolpyruvate -> 2-Dehydro-3-deoxy-D-arabino-heptonate 7-phosphate + Phosphate  (cytoplasm)
   Genes: aroF [b2601] or aroG [b0754] or aroH [b1704]

2. 3-dehydroquinate synthase (DHQS), EC 4.2.3.4
   2-Dehydro-3-deoxy-D-arabino-heptonate 7-phosphate -> 3-Dehydroquinate + Phosphate  (cytoplasm)
   Genes: aroB [b3389]

3. 3-dehydroquinate dehydratase, irreversible (DHQTi), EC 4.2.1.10
   3-Dehydroquinate -> 3-Dehydroshikimate + H2O  (cytoplasm)
   Genes: aroD [b1693]

4. shikimate dehydrogenase (SHK3Dr), EC 1.1.1.25
   3-Dehydroshikimate + H+ + NADPH <-> NADP+ + Shikimate  (cytoplasm)
   Genes: ydiB [b1692] or aroE [b3281]

5. shikimate kinase (SHKK), EC 2.7.1.71
   ATP + Shikimate -> ADP + H+ + Shikimate 5-phosphate  (cytoplasm)
   Genes: aroK [b3390] or aroL [b0388]

6. 3-phosphoshikimate 1-carboxyvinyltransferase (PSCVT), EC 2.5.1.19
   Phosphoenolpyruvate + Shikimate 5-phosphate <-> 5-O-(1-Carboxyvinyl)-3-phosphoshikimate + Phosphate  (cytoplasm)
   Genes: aroA [b0908]

7. chorismate synthase (CHORS), EC 4.2.3.5
   5-O-(1-Carboxyvinyl)-3-phosphoshikimate -> chorismate + Phosphate  (cytoplasm)
   Genes: aroC [b2329]

8. anthranilate synthase (ANS), EC 4.1.3.27
   chorismate + L-Glutamine -> Anthranilate + L-Glutamate + H+ + Pyruvate  (cytoplasm)
   Genes: trpD [b1263] and trpE [b1264]

9. acetyl-CoA:anthranilate acetyltransferase (ACANTHAT), EC 2.3.1.118
   Acetyl-CoA + Anthranilate -> N-Acetylanthranilate + CoA  (cytoplasm)
   Genes: nhoA [b1463]

10. anthranilate phosphoribosyltransferase (ANPRT), EC 2.4.2.18
   Anthranilate + 5-Phospho-alpha-D-ribose 1-diphosphate -> Diphosphate + N-(5-Phospho-D-ribosyl)anthranilate  (cytoplasm)
   Genes: trpD [b1263]

11. phosphoribosylanthranilate isomerase (irreversible) (PRAIi), EC 5.3.1.24
   N-(5-Phospho-D-ribosyl)anthranilate -> 1-(2-Carboxyphenylamino)-1-deoxy-D-ribulose 5-phosphate  (cytoplasm)
   Genes: trpC [b1262]

12. indole-3-glycerol-phosphate synthase (IGPS), EC 4.1.1.48
   1-(2-Carboxyphenylamino)-1-deoxy-D-ribulose 5-phosphate + H+ -> C'-(3-Indolyl)-glycerol 3-phosphate + CO2 + H2O  (cytoplasm)
   Genes: trpC [b1262]

13. tryptophan synthase (indoleglycerol phosphate) (TRPS1), EC 4.2.1.20
   C'-(3-Indolyl)-glycerol 3-phosphate + L-Serine -> Glyceraldehyde 3-phosphate + H2O + L-Tryptophan  (cytoplasm)
   Genes: trpA [b1260] and trpB [b1261]

14. Tryptophanase (L-tryptophan) (TRPAS2), EC 4.1.99.1
   H2O + L-Tryptophan <-> Indole + Ammonium + Pyruvate  (cytoplasm)
   Genes: tnaA [b3708]

15. tryptophan synthase (indole) (TRPS2), EC 4.2.1.20
   Indole + L-Serine -> H2O + L-Tryptophan  (cytoplasm)
   Genes: trpA [b1260] and trpB [b1261]

16. tryptophan synthase (indoleglycerol phosphate) (TRPS3), EC 4.2.1.20
   C'-(3-Indolyl)-glycerol 3-phosphate -> Glyceraldehyde 3-phosphate + Indole  (cytoplasm)
   Genes: trpA [b1260] and trpB [b1261]

17. phenylalanine transaminase (PHETA1), EC 2.6.1.58
   2-Oxoglutarate + L-Phenylalanine <-> L-Glutamate + Phenylpyruvate  (cytoplasm)
   Genes: tyrB [b4054] or aspC [b0928] or ilvE [b3770]

18. tyrosine transaminase (TYRTA), EC 2.6.1.5
   2-Oxoglutarate + L-Tyrosine <-> 3-(4-Hydroxyphenyl)pyruvate + L-Glutamate  (cytoplasm)
   Genes: tyrB [b4054] or aspC [b0928]

19. chorismate mutase (CHORM), EC 5.4.99.5
   chorismate -> Prephenate  (cytoplasm)
   Genes: pheA [b2599] or tyrA [b2600]

20. prephenate dehydrogenase (PPND), EC 1.3.1.12
   NAD+ + Prephenate -> 3-(4-Hydroxyphenyl)pyruvate + CO2 + NADH  (cytoplasm)
   Genes: tyrA [b2600]

21. prephenate dehydratase (PPNDH), EC 4.2.1.51
   H+ + Prephenate -> CO2 + H2O + Phenylpyruvate  (cytoplasm)
   Genes: pheA [b2599]

22. Quinate dehydrogenase (QUINDH), EC 1.1.1.24, 1.1.1.282
   NAD+ + Quinate <-> 3-Dehydroquinate + 2 H+ + NADH  (cytoplasm)
   Genes: ydiB [b1692]

23. phospho-L-tyrosine phosphatase (periplasmic) (TYRPpp)
   H2O + Phosphotyrosine -> Phosphate + L-Tyrosine  (periplasm)
   Genes: aphA [b4055]